Chlamydomonas_reinhardtii_SEED_model (dengxiao01/model_contorl): Cyanoamino acid metabolism
Organism: Chlamydomonas reinhardtii
3 reactions.
The model file names no subsystems; reactions are grouped by the subsystem or pathway that their identifiers have in BiGG, VMH, KEGG or MetaCyc, so a group may be only a fragment of its pathway.

- L-Asparagine ⇌ H2O + L-3-Cyanoalanine in the mitochondria_0. L asparagine hydro lyase 3 cyanoalanine forming m0 (EC 4.2.1.65), encoded by unknown gene.
- 2 H2O + L-3-Cyanoalanine → NH3 + L-Aspartate in the mitochondria_0. 3-Cyano-L-alanine aminohydrolase (EC 3.5.5.4), encoded by unknown gene.
- L-Cysteine + HCN ⇌ H+ + H2S + L-3-Cyanoalanine in the mitochondria_0. L-cysteine hydrogen-sulfide-lyase (adding HCN) (EC 4.4.1.9), encoded by unknown gene.